Organism: Homo sapiens
Category: Metabolite Pathway / Metabolic

Summary:
A triglyceride (TG, triacylglycerol, TAG, or triacylglyceride) is an ester derived from glycerol and three fatty acids. Triglycerides are the main constituents of body fat in humans and other animals, as well as vegetable fat. They are also present in the blood to enable the bidirectional transference of adipose fat and blood glucose from the liver, and are a major component of human skin oils. (Wikipedia) De novo biosynthesis of triglycerides is also known as the phosphatidic acid pathway, and it is mainly associated with the liver and adipose tissue. All membrane-localized enzymes are coloured dark green in the image. First, dihydroxyacetone phosphate (or glycerone phosphate) from glycolysis is used by the cytosolic enzyme glycerol-3-phosphate dehydrogenase [NAD(+)] to synthesize sn-glycerol 3-phosphate. Second, the mitochondrial outer membrane enzyme glycerol-3-phosphate acyltransferase esterifies an acyl-group to the sn-1 position of sn-glycerol 3-phosphate to form 1-acyl-sn-glycerol 3-phosphate (lysophosphatidic acid or LPA). The next three steps are localized to the endoplasmic reticulum membrane. The enzyme 1-acyl-sn-glycerol-3-phosphate acyltransferase converts LPA into phosphatidic acid (1,2-diacyl-sn-glycerol 3-phosphate) by esterifying an acyl-group to the sn-2 position of the glycerol backbone. Next, magnesium-dependent phosphatidate phosphatase catalyzes the conversion of phosphatidic acid into diacylglycerol. Last, the enzyme diacylglycerol O-acyltransferase synthesizes triacylglycerol from diacylglycerol and a fatty acyl-CoA.

Steps:
1. NADH + Dihydroxyacetone phosphate + Hydrogen Ion => NAD + Glycerol 3-phosphate; catalyst: Glycerol-3-phosphate dehydrogenase [NAD(+)], cytoplasmic (GPD1)
2. Stearoyl-CoA + Glycerol 3-phosphate => Coenzyme A + LPA(18:0/0:0); catalyst: Glycerol-3-phosphate acyltransferase 1, mitochondrial (GPAM)
3. LPA(18:0/0:0) + Stearidonoyl-CoA => Coenzyme A + PA(18:0/18:4(6Z,9Z,12Z,15Z)); catalyst: 1-acyl-sn-glycerol-3-phosphate acyltransferase alpha (AGPAT1)
4. Water + PA(18:0/18:4(6Z,9Z,12Z,15Z)) => DG(18:0/18:4(6Z,9Z,12Z,15Z)/0:0) + Phosphate; catalyst: Phosphatidate phosphatase LPIN1 (LPIN1)
5. Osbondoyl-CoA + DG(18:0/18:4(6Z,9Z,12Z,15Z)/0:0) => Coenzyme A + TG(18:0/18:4(6Z,9Z,12Z,15Z)/22:5(4Z,7Z,10Z,13Z,16Z)); catalyst: Diacylglycerol O-acyltransferase 1 (DGAT1)

Linked pathways:
Glycolysis via Dihydroxyacetone phosphate

Proteins:
Glycerol-3-phosphate acyltransferase 1, mitochondrial (GPAM, Q9HCL2); Glycerol-3-phosphate dehydrogenase [NAD(+)], cytoplasmic (GPD1, P21695); 1-acyl-sn-glycerol-3-phosphate acyltransferase alpha (AGPAT1, Q99943); Diacylglycerol O-acyltransferase 1 (DGAT1, O75907); Phosphatidate phosphatase LPIN1 (LPIN1, Q14693)

Metabolites:
Coenzyme A; DG(18:0/18:4(6Z,9Z,12Z,15Z)/0:0); Dihydroxyacetone phosphate; Glycerol 3-phosphate; Hydrogen Ion; LPA(18:0/0:0); NAD; NADH; Osbondoyl-CoA; PA(18:0/18:4(6Z,9Z,12Z,15Z)); Phosphate; Stearidonoyl-CoA; Stearoyl-CoA; TG(18:0/18:4(6Z,9Z,12Z,15Z)/22:5(4Z,7Z,10Z,13Z,16Z)); Water

References:
PMID 18238778, PMID 21873652, PMID 16214399, PMID 8944226, PMID 24549054, PMID 7772607, PMID 14702039, PMID 17974005

Pathway: De Novo Triacylglycerol Biosynthesis TG(18:0/18:4(6Z,9Z,12Z,15Z)/22:5(4Z,7Z,10Z,13Z,16Z)) (SMP0018760, PW019635)